# Aminobenzoate degradation - Mycobacterium tuberculosis KZN 1435
KEGG pathway mtb00627
Organism: Mycobacterium tuberculosis KZN 1435 (Prokaryotes > Bacteria > Actinomycetota > Mycobacterium)
Derived from the reference map by orthology, which does not show that the pathway is active here.
Class: Metabolism > Xenobiotics biodegradation and metabolism

Reactions
- Benzoyl phosphate => Benzoate. Benzoyl phosphate + H2O <=> Benzoate + Orthophosphate (R01421, EC 3.6.1.7). Catalysed by acylphosphatase: TBMG_01049.
- Hydroxylaminobenzene => 2-Aminophenol. 2-Aminophenol <=> Hydroxylaminobenzene (R05383, EC 5.4.4.1). Catalysed by (hydroxyamino)benzene mutase: TBMG_00889.
- Crotonoyl-CoA => (S)-3-Hydroxybutanoyl-CoA. (S)-3-Hydroxybutanoyl-CoA <=> Crotonoyl-CoA + H2O (R03026, EC 4.2.1.17). Catalysed by enoyl-CoA hydratase: TBMG_00930, TBMG_01488, TBMG_02510, TBMG_02917.
- Thiobenzamide => Thiobenzamide S-oxide. Thiobenzamide + Oxygen + NADPH + H+ <=> Thiobenzamide S-oxide + NADP+ + H2O (R07836, EC 1.14.13.-). Catalysed by monooxygenase: TBMG_00884, TBMG_03903.
- Thiobenzamide S-oxide => Thiobenzamide S,S-dioxide. Thiobenzamide S-oxide + NADPH + H+ + Oxygen <=> Thiobenzamide S,S-dioxide + NADP+ + H2O (R07837, EC 1.14.13.-). Catalysed by monooxygenase: TBMG_00884, TBMG_03903.
- Benzamide => Benzoate. Benzamide + H2O <=> Benzoate + Ammonia (R05590, EC 3.5.1.4). Catalysed by amidase: TBMG_01083, TBMG_01612, TBMG_02718, TBMG_03218, TBMG_03426.
